AGORA2 Lactobacillus plantarum IPLA88: Aminosugar metabolism
Organism: Lactobacillus plantarum IPLA88
16 reactions and 26 genes.
Reactions are grouped by the subsystem they have in other AGORA2 strains.

1. UDPglucosamine 4-epimerase
   UDP-glucosamine ⇌ UDP-galactosamine  (cytoplasm)
   Genes: L103_RS00180 or L103_RS00390 or L103_RS01060

2. UDP-N-Acetylglucosamine Diphosphorylase, EC 2.7.7.23
   N-Acetyl-D-glucosamine 1-phosphate + H+ + UTP → Diphosphate + UDP-N-acetyl-alpha-D-glucosamine(2-)  (cytoplasm)
   Genes: 1328309.5.2563_5_4.peg

3. UDP-N-acetylglucosamine 2-epimerase, EC 5.1.3.14
   UDP-N-acetyl-alpha-D-glucosamine(2-) ⇌ UDP-N-acetyl-D-mannosamine  (cytoplasm)
   Genes: WP_016511266.1 or L103_RS03860

4. beta-1,4-N-acetylmannosaminyltransferase, EC 2.4.1.187
   UDP-N-acetyl-D-mannosamine + Undecaprenyl diphospho N-acetyl-glucosamine ⇌ N-Acetyl-beta-D-mannosaminyl-1,4-N-acetyl-D- glucosaminyldiphosphoundecaprenol + H+ + UDP  (cytoplasm)
   Genes: L103_RS06345

5. UDP-N-acetyl-D-glucosamine 2-epimerase (Hydrolysis), EC 3.2.1.183, 5.1.3.14, 5.1.3.7
   H2O + UDP-N-acetyl-alpha-D-glucosamine(2-) ⇌ N-acetyl-D-mannosamine + H+ + UDP  (cytoplasm)
   Genes: L103_RS03860 or WP_016511266.1

6. N-acetylneuraminate synthase, EC 2.5.1.56, 4.1.3.19
   N-acetyl-D-mannosamine + H2O + Phosphoenolpyruvate → N-acetylneuraminate + phosphate  (cytoplasm)
   Genes: metK [WP_003644222.1]

7. N-Acetylneuraminate lyase, EC 4.1.3.3
   N-acetylneuraminate → N-acetyl-D-mannosamine + Pyruvate  (cytoplasm)
   Genes: WP_003646215.1 or L103_RS01380 or WP_003646215.1 or L103_RS01380

8. N-Acetyl-D-Mannosamine Kinase, EC 2.7.1.60
   N-acetyl-D-mannosamine + ATP → N-acetyl-D-mannosamine 6-phosphate(2-) + ADP + H+  (cytoplasm)
   Genes: L103_RS10210 or L103_RS01375

9. N-Acetylneuraminate 9-Phosphate Pyruvate-Lyase (Pyruvate-Phosphorylating), EC 2.5.1.57
   N-acetyl-D-mannosamine 6-phosphate(2-) + H2O + Phosphoenolpyruvate → N-Acetylneuraminate 9-phosphate + phosphate  (cytoplasm)
   Genes: metK [WP_003644222.1]

10. N-acetylmannosamine 6-phosphate epimerase, EC 5.1.3.9
   N-acetyl-D-mannosamine 6-phosphate(2-) ⇌ N-acetyl-D-glucosamine 6-phosphate(2-)  (cytoplasm)
   Genes: L103_RS01385 or WP_015641133.1

11. N-Acetylglucosamine-6-Phosphate Deacetylase, EC 3.5.1.25
   N-acetyl-D-glucosamine 6-phosphate(2-) + H2O → Acetate + D-Glucosamine 6-phosphate  (cytoplasm)
   Genes: L103_RS06355 or nagA [WP_003644997.1]

12. Glucosamine-6-Phosphate Deaminase, EC 3.5.99.6
   D-Glucosamine 6-phosphate + H2O → D-Fructose 6-phosphate + Ammonium  (cytoplasm)
   Genes: C7M33_RS07290 [WP_003641817.1] or L103_RS03040

13. Glutamine-Fructose-6-Phosphate Transaminase, EC 2.6.1.16
   D-Fructose 6-phosphate + L-glutamine → D-Glucosamine 6-phosphate + L-glutamate  (cytoplasm)
   Genes: 1328309.5.2315.peg or 1328309.5.511.peg

14. UDP-N-Acetylglucosamine 4-Epimerase, EC 5.1.3.7
   UDP-N-acetyl-alpha-D-glucosamine(2-) ⇌ UDP-N-acetyl-D-galactosamine(2-)  (cytoplasm)
   Genes: L103_RS00390 or L103_RS01060 or L103_RS00180

15. UDP-N-acetylglucosamine 1-carboxyvinyltransferase (EC 2.5.1.7)
   Phosphoenolpyruvate + UDP-N-acetyl-alpha-D-glucosamine(2-) ⇌ phosphate + UDP-N-acetyl-3-O-(1-carboxyvinyl)-D-glucosamine  (cytoplasm)
   Genes: WP_003645417.1 or L103_RS12530 or L103_RS11435 or WP_016511750.1

16. UDPgalactopyranose mutase, EC 5.4.99.9
   UDP-D-galactose(2-) → UDP-D-galacto-1,4-furanose  (cytoplasm)
   Genes: WP_016511269.1 or L103_RS03880